iJN1411final (janisshin/fitPerturbData): Glycine  Serine and threonine metabolism
Organism: Pseudomonas putida KT2440
15 reactions and 23 genes.

1. L allo threonine dehydrogenase, EC 1.1.1.381
   L Allo threonine + NADP+ <=> L 2 Amino 3 oxobutanoate + H + Nicotinamide adenine dinucleotide phosphate reduced  (cytosol)
   Genes: PP_4862

2. L 2 amino 3 oxobutanoate decarboxylation spontaneous, EC 1.1.1.381
   L 2 Amino 3 oxobutanoate + H => Aminoacetone + CO2  (cytosol)
   Genes: PP_s0001

3. homoserine kinase, EC 2.7.1.39
   ATP + L Homoserine => ADP + H + O Phospho L homoserine  (cytosol)
   Genes: PP_0121

4. threonine synthase, EC 4.2.3.1
   H2O + O Phospho L homoserine => Phosphate + L Threonine  (cytosol)
   Genes: PP_1471 or PP_0662

5. Threonine Aldolase, EC 4.1.2.5
   L Threonine <=> Acetaldehyde + Glycine  (cytosol)
   Genes: PP_0321

6. L allo Threonine Aldolase, EC 4.1.2.5
   L Allo threonine <=> Acetaldehyde + Glycine  (cytosol)
   Genes: PP_0321

7. Glycine Cleavage System, EC 1.4.4.2, 1.8.1.4, 2.1.2.10
   Glycine + NAD+ + 5 6 7 8 Tetrahydrofolate => CO2 + 5 10 Methylenetetrahydrofolate + Nicotinamide adenine dinucleotide reduced + Ammonium  (cytosol)
   Genes: (PP_5193 and PP_5192 and PP_5194 and PP_4187) or (PP_0989 and PP_0988 and PP_0986 and PP_4187)

8. L threonine deaminase, EC 4.3.1.19
   L Threonine => 2 Oxobutanoate + Ammonium  (cytosol)
   Genes: PP_5149 or PP_3446

9. phosphoglycerate dehydrogenase, EC 1.1.1.95
   3 Phospho D glycerate + NAD+ => 3 Phosphohydroxypyruvate + H + Nicotinamide adenine dinucleotide reduced  (cytosol)
   Genes: PP_5155

10. phosphoserine transaminase, EC 2.6.1.52
   3 Phosphohydroxypyruvate + L Glutamate => 2 Oxoglutarate + O Phospho L serine  (cytosol)
   Genes: PP_1768

11. phosphoserine phosphatase L serine, EC 3.1.3.3
   H2O + O Phospho L serine => Phosphate + L Serine  (cytosol)
   Genes: PP_4909

12. glycine hydroxymethyltransferase, EC 2.1.2.1
   L Serine + 5 6 7 8 Tetrahydrofolate => Glycine + H2O + 5 10 Methylenetetrahydrofolate  (cytosol)
   Genes: PP_0671 or PP_0322

13. L serine dehydrogenase, EC 1.1.1.276
   NADP+ + L Serine <=> 2 Aminomalonate semialdehyde + H + Nicotinamide adenine dinucleotide phosphate reduced  (cytosol)
   Genes: PP_4862

14. Aminoacetaldehyde CO2 ligase spontaneous reaction
   2 Aminomalonate semialdehyde + H => Aminoacetaldehyde + CO2  (cytosol)
   Genes: PP_s0001

15. L serine deaminase, EC 4.3.1.17
   L Serine => Ammonium + Pyruvate  (cytosol)
   Genes: PP_3144 or PP_0297 or PP_0987